One subsystem of Path2Models BMID000000141544, a genome-scale metabolic model of Enterobacter sp. (strain 638): 1 reaction and 1 gene.
The model assigns no subsystems; reactions are grouped by the KEGG pathway of their KEGG reaction, so a group may be only a fragment of its pathway. Arrows are two-way because the pipeline did not curate directions.

- linoleate + 1-acylglycerophosphocholine ⇌ a 1,2-diacyl-sn-glycero-3-phosphocholine + H2O in the intracellular. Phosphatidylcholine 2-acylhydrolase (EC 3.1.1.4), encoded by Ent638_3975.

Subsystem: Linoleic acid metabolism